Results_151012_glucose_0.25_iMM904_NADcorrected_1127_FTHFLm (tlawrence3/Tasmanian-Devil): Transport, Nuclear
Organism: Saccharomyces cerevisiae S288C
5 reactions.
The model file names no subsystems; reactions are grouped by the subsystem or pathway that their identifiers have in BiGG, VMH, KEGG or MetaCyc, so a group may be only a fragment of its pathway.

1. CO2 nuclear transport via diffusion
   CO2 [nucleus] <-> CO2 [cytosol]

2. H2O transport  nuclear
   H2O [nucleus] <-> H2O [cytosol]

3. Bicarbonate nuclear transport via diffusion
   Bicarbonate [cytosol] <-> Bicarbonate [nucleus]

4. Aspartate nuclear transport via proton symport
   L_Aspartate [cytosol] + H [cytosol] <-> L_Aspartate [nucleus] + H [nucleus]

5. L aspartate nuclear transport via diffusion
   L_Aspartate [nucleus] <-> L_Aspartate [cytosol]